Glycerophospholipid metabolism in Saccharomyces cerevisiae S288C (part 2 of 3)
Subsystem of Model Exported from COBRA Toolbox (hongzhonglu/yeast_GEM_multi_omics_analysis), a genome-scale metabolic model of Saccharomyces cerevisiae S288C. It holds 402 reactions and 30 genes.

125. MLCL (1-16:1, 2-18:1, 4-16:1):PC (1-16:0, 2-18:1) acyltransferase, mitochondrial membrane
   monolysocardiolipin (1-16:1, 2-18:1, 4-16:1) + phosphatidylcholine (1-16:0, 2-18:1) ⇌ cardiolipin (1-16:1, 2-18:1, 3-18:1, 4-16:1) + 1-acylglycerophosphocholine (16:0)  (cytoplasm)
   Genes: TAZ1

126. MLCL (1-16:1, 2-18:1, 4-16:1):PC (1-16:1, 2-18:1) acyltransferase, mitochondrial membrane
   monolysocardiolipin (1-16:1, 2-18:1, 4-16:1) + phosphatidylcholine (1-16:1, 2-18:1) ⇌ cardiolipin (1-16:1, 2-18:1, 3-18:1, 4-16:1) + 1-acylglycerophosphocholine (16:1)  (cytoplasm)
   Genes: TAZ1

127. MLCL (1-16:1, 2-18:1, 4-16:1):PC (1-18:0, 2-18:1) acyltransferase, mitochondrial membrane
   monolysocardiolipin (1-16:1, 2-18:1, 4-16:1) + phosphatidylcholine (1-18:0, 2-18:1) ⇌ cardiolipin (1-16:1, 2-18:1, 3-18:1, 4-16:1) + 1-acylglycerophosphocholine (18:0)  (cytoplasm)
   Genes: TAZ1

128. MLCL (1-16:1, 2-18:1, 4-16:1):PC (1-18:1, 2-18:1) acyltransferase, mitochondrial membrane
   monolysocardiolipin (1-16:1, 2-18:1, 4-16:1) + phosphatidylcholine (1-18:1, 2-18:1) ⇌ cardiolipin (1-16:1, 2-18:1, 3-18:1, 4-16:1) + 1-acylglycerophosphocholine (18:1)  (cytoplasm)
   Genes: TAZ1

129. MLCL (2-18:1, 3-18:0, 4-16:1):PC (1-18:1, 2-18:1) acyltransferase, mitochondrial membrane
   monolysocardiolipin (2-18:1, 3-18:0, 4-16:1) + phosphatidylcholine (1-18:1, 2-18:1) ⇌ 1-acylglycerophosphocholine (18:1) + cardiolipin (1-18:1, 2-18:1, 3-18:0, 4-16:1)  (cytoplasm)
   Genes: TAZ1

130. MLCL (2-18:1, 3-18:1, 4-16:1):PC (1-18:1, 2-18:1) acyltransferase, mitochondrial membrane
   monolysocardiolipin (2-18:1, 3-18:1, 4-16:1) + phosphatidylcholine (1-18:1, 2-18:1) ⇌ 1-acylglycerophosphocholine (18:1) + cardiolipin (1-18:1, 2-18:1, 3-18:1, 4-16:1)  (cytoplasm)
   Genes: TAZ1

131. MLCL (2-18:1, 3-16:0, 4-18:1):PC (1-18:1, 2-16:1) acyltransferase, mitochondrial membrane
   monolysocardiolipin (2-18:1, 3-16:0, 4-18:1) + phosphatidylcholine (1-18:1, 2-16:1) ⇌ cardiolipin (1-16:1, 2-18:1, 3-16:0, 4-18:1) + 1-acylglycerophosphocholine (18:1)  (cytoplasm)
   Genes: TAZ1

132. MLCL (2-18:1, 3-16:0, 4-18:1):PC (1-16:0, 2-16:1) acyltransferase, mitochondrial membrane
   monolysocardiolipin (2-18:1, 3-16:0, 4-18:1) + phosphatidylcholine (1-16:0, 2-16:1) ⇌ cardiolipin (1-16:1, 2-18:1, 3-16:0, 4-18:1) + 1-acylglycerophosphocholine (16:0)  (cytoplasm)
   Genes: TAZ1

133. MLCL (2-18:1, 3-16:0, 4-18:1):PC (1-16:1, 2-16:1) acyltransferase, mitochondrial membrane
   monolysocardiolipin (2-18:1, 3-16:0, 4-18:1) + phosphatidylcholine (1-16:1, 2-16:1) ⇌ cardiolipin (1-16:1, 2-18:1, 3-16:0, 4-18:1) + 1-acylglycerophosphocholine (16:1)  (cytoplasm)
   Genes: TAZ1

134. MLCL (2-18:1, 3-16:0, 4-18:1):PC (1-18:0, 2-16:1) acyltransferase, mitochondrial membrane
   monolysocardiolipin (2-18:1, 3-16:0, 4-18:1) + phosphatidylcholine (1-18:0, 2-16:1) ⇌ cardiolipin (1-16:1, 2-18:1, 3-16:0, 4-18:1) + 1-acylglycerophosphocholine (18:0)  (cytoplasm)
   Genes: TAZ1

135. MLCL (2-18:1, 3-18:1, 4-16:1):PC (1-18:0, 2-18:1) acyltransferase, mitochondrial membrane
   monolysocardiolipin (2-18:1, 3-18:1, 4-16:1) + phosphatidylcholine (1-18:0, 2-18:1) ⇌ 1-acylglycerophosphocholine (18:0) + cardiolipin (1-18:1, 2-18:1, 3-18:1, 4-16:1)  (cytoplasm)
   Genes: TAZ1

136. MLCL (2-18:1, 3-16:0, 4-18:1):PC (1-18:0, 2-18:1) acyltransferase, mitochondrial membrane
   monolysocardiolipin (2-18:1, 3-16:0, 4-18:1) + phosphatidylcholine (1-18:0, 2-18:1) ⇌ 1-acylglycerophosphocholine (18:0) + cardiolipin (1-18:1, 2-18:1, 3-16:0, 4-18:1)  (cytoplasm)
   Genes: TAZ1

137. MLCL (2-18:1, 3-16:1, 4-18:1):PC (1-18:0, 2-16:1) acyltransferase, mitochondrial membrane
   monolysocardiolipin (2-18:1, 3-16:1, 4-18:1) + phosphatidylcholine (1-18:0, 2-16:1) ⇌ cardiolipin (1-16:1, 2-18:1, 3-16:1, 4-18:1) + 1-acylglycerophosphocholine (18:0)  (cytoplasm)
   Genes: TAZ1

138. MLCL (2-18:1, 3-16:1, 4-18:1):PC (1-16:0, 2-16:1) acyltransferase, mitochondrial membrane
   monolysocardiolipin (2-18:1, 3-16:1, 4-18:1) + phosphatidylcholine (1-16:0, 2-16:1) ⇌ cardiolipin (1-16:1, 2-18:1, 3-16:1, 4-18:1) + 1-acylglycerophosphocholine (16:0)  (cytoplasm)
   Genes: TAZ1

139. MLCL (2-18:1, 3-16:1, 4-18:1):PC (1-16:1, 2-16:1) acyltransferase, mitochondrial membrane
   monolysocardiolipin (2-18:1, 3-16:1, 4-18:1) + phosphatidylcholine (1-16:1, 2-16:1) ⇌ cardiolipin (1-16:1, 2-18:1, 3-16:1, 4-18:1) + 1-acylglycerophosphocholine (16:1)  (cytoplasm)
   Genes: TAZ1

140. MLCL (2-18:1, 3-16:1, 4-18:1):PC (1-18:1, 2-16:1) acyltransferase, mitochondrial membrane
   monolysocardiolipin (2-18:1, 3-16:1, 4-18:1) + phosphatidylcholine (1-18:1, 2-16:1) ⇌ cardiolipin (1-16:1, 2-18:1, 3-16:1, 4-18:1) + 1-acylglycerophosphocholine (18:1)  (cytoplasm)
   Genes: TAZ1

141. MLCL (1-16:1, 2-18:1, 4-18:1):PC (1-16:0, 2-16:1) acyltransferase, mitochondrial membrane
   monolysocardiolipin (1-16:1, 2-18:1, 4-18:1) + phosphatidylcholine (1-16:0, 2-16:1) ⇌ cardiolipin (1-16:1, 2-18:1, 3-16:1, 4-18:1) + 1-acylglycerophosphocholine (16:0)  (cytoplasm)
   Genes: TAZ1

142. MLCL (1-16:1, 2-18:1, 4-18:1):PC (1-16:1, 2-16:1) acyltransferase, mitochondrial membrane
   monolysocardiolipin (1-16:1, 2-18:1, 4-18:1) + phosphatidylcholine (1-16:1, 2-16:1) ⇌ cardiolipin (1-16:1, 2-18:1, 3-16:1, 4-18:1) + 1-acylglycerophosphocholine (16:1)  (cytoplasm)
   Genes: TAZ1

143. MLCL (1-16:1, 2-18:1, 4-18:1):PC (1-18:0, 2-16:1) acyltransferase, mitochondrial membrane
   monolysocardiolipin (1-16:1, 2-18:1, 4-18:1) + phosphatidylcholine (1-18:0, 2-16:1) ⇌ cardiolipin (1-16:1, 2-18:1, 3-16:1, 4-18:1) + 1-acylglycerophosphocholine (18:0)  (cytoplasm)
   Genes: TAZ1

144. MLCL (1-16:1, 2-18:1, 4-18:1):PC (1-18:1, 2-16:1) acyltransferase, mitochondrial membrane
   monolysocardiolipin (1-16:1, 2-18:1, 4-18:1) + phosphatidylcholine (1-18:1, 2-16:1) ⇌ cardiolipin (1-16:1, 2-18:1, 3-16:1, 4-18:1) + 1-acylglycerophosphocholine (18:1)  (cytoplasm)
   Genes: TAZ1

145. MLCL (2-18:1, 3-16:0, 4-18:1):PC (1-18:1, 2-18:1) acyltransferase, mitochondrial membrane
   monolysocardiolipin (2-18:1, 3-16:0, 4-18:1) + phosphatidylcholine (1-18:1, 2-18:1) ⇌ 1-acylglycerophosphocholine (18:1) + cardiolipin (1-18:1, 2-18:1, 3-16:0, 4-18:1)  (cytoplasm)
   Genes: TAZ1

146. MLCL (2-18:1, 3-16:1, 4-18:1):PC (1-18:1, 2-18:1) acyltransferase, mitochondrial membrane
   monolysocardiolipin (2-18:1, 3-16:1, 4-18:1) + phosphatidylcholine (1-18:1, 2-18:1) ⇌ 1-acylglycerophosphocholine (18:1) + cardiolipin (1-18:1, 2-18:1, 3-16:1, 4-18:1)  (cytoplasm)
   Genes: TAZ1

147. MLCL (1-16:0, 2-16:1, 4-16:1):PC (1-18:1, 2-16:1) acyltransferase, mitochondrial membrane
   monolysocardiolipin (1-16:0, 2-16:1, 4-16:1) + phosphatidylcholine (1-18:1, 2-16:1) ⇌ cardiolipin (1-16:0, 2-16:1, 3-16:1, 4-16:1) + 1-acylglycerophosphocholine (18:1)  (cytoplasm)
   Genes: TAZ1

148. MLCL (1-16:0, 2-16:1, 4-16:1):PC (1-16:0, 2-16:1) acyltransferase, mitochondrial membrane
   monolysocardiolipin (1-16:0, 2-16:1, 4-16:1) + phosphatidylcholine (1-16:0, 2-16:1) ⇌ cardiolipin (1-16:0, 2-16:1, 3-16:1, 4-16:1) + 1-acylglycerophosphocholine (16:0)  (cytoplasm)
   Genes: TAZ1

149. MLCL (1-16:0, 2-16:1, 4-16:1):PC (1-16:1, 2-16:1) acyltransferase, mitochondrial membrane
   monolysocardiolipin (1-16:0, 2-16:1, 4-16:1) + phosphatidylcholine (1-16:1, 2-16:1) ⇌ cardiolipin (1-16:0, 2-16:1, 3-16:1, 4-16:1) + 1-acylglycerophosphocholine (16:1)  (cytoplasm)
   Genes: TAZ1

150. MLCL (1-16:0, 2-16:1, 4-16:1):PC (1-18:0, 2-16:1) acyltransferase, mitochondrial membrane
   monolysocardiolipin (1-16:0, 2-16:1, 4-16:1) + phosphatidylcholine (1-18:0, 2-16:1) ⇌ cardiolipin (1-16:0, 2-16:1, 3-16:1, 4-16:1) + 1-acylglycerophosphocholine (18:0)  (cytoplasm)
   Genes: TAZ1

151. MLCL (2-18:1, 3-16:1, 4-18:1):PC (1-18:0, 2-18:1) acyltransferase, mitochondrial membrane
   monolysocardiolipin (2-18:1, 3-16:1, 4-18:1) + phosphatidylcholine (1-18:0, 2-18:1) ⇌ 1-acylglycerophosphocholine (18:0) + cardiolipin (1-18:1, 2-18:1, 3-16:1, 4-18:1)  (cytoplasm)
   Genes: TAZ1

152. MLCL (1-16:0, 2-16:1, 4-16:1):PC (1-18:0, 2-18:1) acyltransferase, mitochondrial membrane
   monolysocardiolipin (1-16:0, 2-16:1, 4-16:1) + phosphatidylcholine (1-18:0, 2-18:1) ⇌ cardiolipin (1-16:0, 2-16:1, 3-18:1, 4-16:1) + 1-acylglycerophosphocholine (18:0)  (cytoplasm)
   Genes: TAZ1

153. MLCL (1-16:0, 2-16:1, 4-16:1):PC (1-16:0, 2-18:1) acyltransferase, mitochondrial membrane
   monolysocardiolipin (1-16:0, 2-16:1, 4-16:1) + phosphatidylcholine (1-16:0, 2-18:1) ⇌ cardiolipin (1-16:0, 2-16:1, 3-18:1, 4-16:1) + 1-acylglycerophosphocholine (16:0)  (cytoplasm)
   Genes: TAZ1

154. MLCL (1-16:0, 2-16:1, 4-16:1):PC (1-16:1, 2-18:1) acyltransferase, mitochondrial membrane
   monolysocardiolipin (1-16:0, 2-16:1, 4-16:1) + phosphatidylcholine (1-16:1, 2-18:1) ⇌ cardiolipin (1-16:0, 2-16:1, 3-18:1, 4-16:1) + 1-acylglycerophosphocholine (16:1)  (cytoplasm)
   Genes: TAZ1

155. MLCL (1-16:0, 2-16:1, 4-16:1):PC (1-18:1, 2-18:1) acyltransferase, mitochondrial membrane
   monolysocardiolipin (1-16:0, 2-16:1, 4-16:1) + phosphatidylcholine (1-18:1, 2-18:1) ⇌ cardiolipin (1-16:0, 2-16:1, 3-18:1, 4-16:1) + 1-acylglycerophosphocholine (18:1)  (cytoplasm)
   Genes: TAZ1

156. MLCL (1-16:0, 2-16:1, 4-18:1):PC (1-18:1, 2-16:1) acyltransferase, mitochondrial membrane
   monolysocardiolipin (1-16:0, 2-16:1, 4-18:1) + phosphatidylcholine (1-18:1, 2-16:1) ⇌ cardiolipin (1-16:0, 2-16:1, 3-16:1, 4-18:1) + 1-acylglycerophosphocholine (18:1)  (cytoplasm)
   Genes: TAZ1

157. MLCL (1-16:0, 2-16:1, 4-18:1):PC (1-16:0, 2-16:1) acyltransferase, mitochondrial membrane
   monolysocardiolipin (1-16:0, 2-16:1, 4-18:1) + phosphatidylcholine (1-16:0, 2-16:1) ⇌ cardiolipin (1-16:0, 2-16:1, 3-16:1, 4-18:1) + 1-acylglycerophosphocholine (16:0)  (cytoplasm)
   Genes: TAZ1

158. MLCL (1-16:0, 2-16:1, 4-18:1):PC (1-16:1, 2-16:1) acyltransferase, mitochondrial membrane
   monolysocardiolipin (1-16:0, 2-16:1, 4-18:1) + phosphatidylcholine (1-16:1, 2-16:1) ⇌ cardiolipin (1-16:0, 2-16:1, 3-16:1, 4-18:1) + 1-acylglycerophosphocholine (16:1)  (cytoplasm)
   Genes: TAZ1

159. MLCL (1-16:0, 2-16:1, 4-18:1):PC (1-18:0, 2-16:1) acyltransferase, mitochondrial membrane
   monolysocardiolipin (1-16:0, 2-16:1, 4-18:1) + phosphatidylcholine (1-18:0, 2-16:1) ⇌ cardiolipin (1-16:0, 2-16:1, 3-16:1, 4-18:1) + 1-acylglycerophosphocholine (18:0)  (cytoplasm)
   Genes: TAZ1

160. MLCL (1-16:0, 2-16:1, 4-18:1):PC (1-18:0, 2-18:1) acyltransferase, mitochondrial membrane
   monolysocardiolipin (1-16:0, 2-16:1, 4-18:1) + phosphatidylcholine (1-18:0, 2-18:1) ⇌ 1-acylglycerophosphocholine (18:0) + cardiolipin (1-16:0, 2-16:1, 3-18:1, 4-18:1)  (cytoplasm)
   Genes: TAZ1

161. MLCL (1-16:1, 2-16:1, 4-18:1):PC (1-18:0, 2-18:1) acyltransferase, mitochondrial membrane
   monolysocardiolipin (1-16:1, 2-16:1, 4-18:1) + phosphatidylcholine (1-18:0, 2-18:1) ⇌ 1-acylglycerophosphocholine (18:0) + cardiolipin (1-16:1, 2-16:1, 3-18:1, 4-18:1)  (cytoplasm)
   Genes: TAZ1

162. MLCL (1-18:0, 2-16:1, 4-16:1):PC (1-18:0, 2-16:1) acyltransferase, mitochondrial membrane
   monolysocardiolipin (1-18:0, 2-16:1, 4-16:1) + phosphatidylcholine (1-18:0, 2-16:1) ⇌ cardiolipin (1-18:0, 2-16:1, 3-16:1, 4-16:1) + 1-acylglycerophosphocholine (18:0)  (cytoplasm)
   Genes: TAZ1

163. MLCL (1-18:0, 2-16:1, 4-16:1):PC (1-16:0, 2-16:1) acyltransferase, mitochondrial membrane
   monolysocardiolipin (1-18:0, 2-16:1, 4-16:1) + phosphatidylcholine (1-16:0, 2-16:1) ⇌ cardiolipin (1-18:0, 2-16:1, 3-16:1, 4-16:1) + 1-acylglycerophosphocholine (16:0)  (cytoplasm)
   Genes: TAZ1

164. MLCL (1-18:0, 2-16:1, 4-16:1):PC (1-16:1, 2-16:1) acyltransferase, mitochondrial membrane
   monolysocardiolipin (1-18:0, 2-16:1, 4-16:1) + phosphatidylcholine (1-16:1, 2-16:1) ⇌ cardiolipin (1-18:0, 2-16:1, 3-16:1, 4-16:1) + 1-acylglycerophosphocholine (16:1)  (cytoplasm)
   Genes: TAZ1

165. MLCL (1-18:0, 2-16:1, 4-16:1):PC (1-18:1, 2-16:1) acyltransferase, mitochondrial membrane
   monolysocardiolipin (1-18:0, 2-16:1, 4-16:1) + phosphatidylcholine (1-18:1, 2-16:1) ⇌ cardiolipin (1-18:0, 2-16:1, 3-16:1, 4-16:1) + 1-acylglycerophosphocholine (18:1)  (cytoplasm)
   Genes: TAZ1

166. MLCL (1-16:0, 2-16:1, 4-18:1):PC (1-18:1, 2-18:1) acyltransferase, mitochondrial membrane
   monolysocardiolipin (1-16:0, 2-16:1, 4-18:1) + phosphatidylcholine (1-18:1, 2-18:1) ⇌ 1-acylglycerophosphocholine (18:1) + cardiolipin (1-16:0, 2-16:1, 3-18:1, 4-18:1)  (cytoplasm)
   Genes: TAZ1

167. MLCL (1-16:1, 2-16:1, 4-18:1):PC (1-18:1, 2-18:1) acyltransferase, mitochondrial membrane
   monolysocardiolipin (1-16:1, 2-16:1, 4-18:1) + phosphatidylcholine (1-18:1, 2-18:1) ⇌ 1-acylglycerophosphocholine (18:1) + cardiolipin (1-16:1, 2-16:1, 3-18:1, 4-18:1)  (cytoplasm)
   Genes: TAZ1

168. MLCL (1-18:0, 2-16:1, 4-16:1):PC (1-18:1, 2-18:1) acyltransferase, mitochondrial membrane
   monolysocardiolipin (1-18:0, 2-16:1, 4-16:1) + phosphatidylcholine (1-18:1, 2-18:1) ⇌ cardiolipin (1-18:0, 2-16:1, 3-18:1, 4-16:1) + 1-acylglycerophosphocholine (18:1)  (cytoplasm)
   Genes: TAZ1

169. MLCL (1-18:0, 2-16:1, 4-16:1):PC (1-16:0, 2-18:1) acyltransferase, mitochondrial membrane
   monolysocardiolipin (1-18:0, 2-16:1, 4-16:1) + phosphatidylcholine (1-16:0, 2-18:1) ⇌ cardiolipin (1-18:0, 2-16:1, 3-18:1, 4-16:1) + 1-acylglycerophosphocholine (16:0)  (cytoplasm)
   Genes: TAZ1

170. MLCL (1-18:0, 2-16:1, 4-16:1):PC (1-16:1, 2-18:1) acyltransferase, mitochondrial membrane
   monolysocardiolipin (1-18:0, 2-16:1, 4-16:1) + phosphatidylcholine (1-16:1, 2-18:1) ⇌ cardiolipin (1-18:0, 2-16:1, 3-18:1, 4-16:1) + 1-acylglycerophosphocholine (16:1)  (cytoplasm)
   Genes: TAZ1

171. MLCL (1-18:0, 2-16:1, 4-16:1):PC (1-18:0, 2-18:1) acyltransferase, mitochondrial membrane
   monolysocardiolipin (1-18:0, 2-16:1, 4-16:1) + phosphatidylcholine (1-18:0, 2-18:1) ⇌ cardiolipin (1-18:0, 2-16:1, 3-18:1, 4-16:1) + 1-acylglycerophosphocholine (18:0)  (cytoplasm)
   Genes: TAZ1

172. MLCL (1-18:0, 2-16:1, 4-18:1):PC (1-18:0, 2-16:1) acyltransferase, mitochondrial membrane
   monolysocardiolipin (1-18:0, 2-16:1, 4-18:1) + phosphatidylcholine (1-18:0, 2-16:1) ⇌ cardiolipin (1-18:0, 2-16:1, 3-16:1, 4-18:1) + 1-acylglycerophosphocholine (18:0)  (cytoplasm)
   Genes: TAZ1

173. MLCL (1-18:0, 2-16:1, 4-18:1):PC (1-16:0, 2-16:1) acyltransferase, mitochondrial membrane
   monolysocardiolipin (1-18:0, 2-16:1, 4-18:1) + phosphatidylcholine (1-16:0, 2-16:1) ⇌ cardiolipin (1-18:0, 2-16:1, 3-16:1, 4-18:1) + 1-acylglycerophosphocholine (16:0)  (cytoplasm)
   Genes: TAZ1

174. MLCL (1-18:0, 2-16:1, 4-18:1):PC (1-16:1, 2-16:1) acyltransferase, mitochondrial membrane
   monolysocardiolipin (1-18:0, 2-16:1, 4-18:1) + phosphatidylcholine (1-16:1, 2-16:1) ⇌ cardiolipin (1-18:0, 2-16:1, 3-16:1, 4-18:1) + 1-acylglycerophosphocholine (16:1)  (cytoplasm)
   Genes: TAZ1

175. MLCL (1-18:0, 2-16:1, 4-18:1):PC (1-18:1, 2-16:1) acyltransferase, mitochondrial membrane
   monolysocardiolipin (1-18:0, 2-16:1, 4-18:1) + phosphatidylcholine (1-18:1, 2-16:1) ⇌ cardiolipin (1-18:0, 2-16:1, 3-16:1, 4-18:1) + 1-acylglycerophosphocholine (18:1)  (cytoplasm)
   Genes: TAZ1

176. MLCL (1-18:0, 2-16:1, 4-18:1):PC (1-18:1, 2-18:1) acyltransferase, mitochondrial membrane
   monolysocardiolipin (1-18:0, 2-16:1, 4-18:1) + phosphatidylcholine (1-18:1, 2-18:1) ⇌ 1-acylglycerophosphocholine (18:1) + cardiolipin (1-18:0, 2-16:1, 3-18:1, 4-18:1)  (cytoplasm)
   Genes: TAZ1

177. MLCL (1-18:1, 2-16:1, 4-18:1):PC (1-18:1, 2-18:1) acyltransferase, mitochondrial membrane
   monolysocardiolipin (1-18:1, 2-16:1, 4-18:1) + phosphatidylcholine (1-18:1, 2-18:1) ⇌ 1-acylglycerophosphocholine (18:1) + cardiolipin (1-18:1, 2-16:1, 3-18:1, 4-18:1)  (cytoplasm)
   Genes: TAZ1

178. MLCL (1-16:0, 2-18:1, 4-16:1):PC (1-18:1, 2-16:1) acyltransferase, mitochondrial membrane
   monolysocardiolipin (1-16:0, 2-18:1, 4-16:1) + phosphatidylcholine (1-18:1, 2-16:1) ⇌ cardiolipin (1-16:0, 2-18:1, 3-16:1, 4-16:1) + 1-acylglycerophosphocholine (18:1)  (cytoplasm)
   Genes: TAZ1

179. MLCL (1-16:0, 2-18:1, 4-16:1):PC (1-16:0, 2-16:1) acyltransferase, mitochondrial membrane
   monolysocardiolipin (1-16:0, 2-18:1, 4-16:1) + phosphatidylcholine (1-16:0, 2-16:1) ⇌ cardiolipin (1-16:0, 2-18:1, 3-16:1, 4-16:1) + 1-acylglycerophosphocholine (16:0)  (cytoplasm)
   Genes: TAZ1

180. MLCL (1-16:0, 2-18:1, 4-16:1):PC (1-16:1, 2-16:1) acyltransferase, mitochondrial membrane
   monolysocardiolipin (1-16:0, 2-18:1, 4-16:1) + phosphatidylcholine (1-16:1, 2-16:1) ⇌ cardiolipin (1-16:0, 2-18:1, 3-16:1, 4-16:1) + 1-acylglycerophosphocholine (16:1)  (cytoplasm)
   Genes: TAZ1

181. MLCL (1-16:0, 2-18:1, 4-16:1):PC (1-18:0, 2-16:1) acyltransferase, mitochondrial membrane
   monolysocardiolipin (1-16:0, 2-18:1, 4-16:1) + phosphatidylcholine (1-18:0, 2-16:1) ⇌ cardiolipin (1-16:0, 2-18:1, 3-16:1, 4-16:1) + 1-acylglycerophosphocholine (18:0)  (cytoplasm)
   Genes: TAZ1

182. MLCL (1-18:0, 2-16:1, 4-18:1):PC (1-18:0, 2-18:1) acyltransferase, mitochondrial membrane
   monolysocardiolipin (1-18:0, 2-16:1, 4-18:1) + phosphatidylcholine (1-18:0, 2-18:1) ⇌ 1-acylglycerophosphocholine (18:0) + cardiolipin (1-18:0, 2-16:1, 3-18:1, 4-18:1)  (cytoplasm)
   Genes: TAZ1

183. MLCL (1-18:1, 2-16:1, 4-18:1):PC (1-18:0, 2-18:1) acyltransferase, mitochondrial membrane
   monolysocardiolipin (1-18:1, 2-16:1, 4-18:1) + phosphatidylcholine (1-18:0, 2-18:1) ⇌ 1-acylglycerophosphocholine (18:0) + cardiolipin (1-18:1, 2-16:1, 3-18:1, 4-18:1)  (cytoplasm)
   Genes: TAZ1

184. MLCL (1-16:0, 2-18:1, 4-16:1):PC (1-18:0, 2-18:1) acyltransferase, mitochondrial membrane
   monolysocardiolipin (1-16:0, 2-18:1, 4-16:1) + phosphatidylcholine (1-18:0, 2-18:1) ⇌ cardiolipin (1-16:0, 2-18:1, 3-18:1, 4-16:1) + 1-acylglycerophosphocholine (18:0)  (cytoplasm)
   Genes: TAZ1

185. MLCL (1-16:0, 2-18:1, 4-16:1):PC (1-16:0, 2-18:1) acyltransferase, mitochondrial membrane
   monolysocardiolipin (1-16:0, 2-18:1, 4-16:1) + phosphatidylcholine (1-16:0, 2-18:1) ⇌ cardiolipin (1-16:0, 2-18:1, 3-18:1, 4-16:1) + 1-acylglycerophosphocholine (16:0)  (cytoplasm)
   Genes: TAZ1

186. MLCL (1-16:0, 2-18:1, 4-16:1):PC (1-16:1, 2-18:1) acyltransferase, mitochondrial membrane
   monolysocardiolipin (1-16:0, 2-18:1, 4-16:1) + phosphatidylcholine (1-16:1, 2-18:1) ⇌ cardiolipin (1-16:0, 2-18:1, 3-18:1, 4-16:1) + 1-acylglycerophosphocholine (16:1)  (cytoplasm)
   Genes: TAZ1

187. MLCL (1-16:0, 2-18:1, 4-16:1):PC (1-18:1, 2-18:1) acyltransferase, mitochondrial membrane
   monolysocardiolipin (1-16:0, 2-18:1, 4-16:1) + phosphatidylcholine (1-18:1, 2-18:1) ⇌ cardiolipin (1-16:0, 2-18:1, 3-18:1, 4-16:1) + 1-acylglycerophosphocholine (18:1)  (cytoplasm)
   Genes: TAZ1

188. MLCL (1-16:0, 2-18:1, 4-18:1):PC (1-18:1, 2-16:1) acyltransferase, mitochondrial membrane
   monolysocardiolipin (1-16:0, 2-18:1, 4-18:1) + phosphatidylcholine (1-18:1, 2-16:1) ⇌ cardiolipin (1-16:0, 2-18:1, 3-16:1, 4-18:1) + 1-acylglycerophosphocholine (18:1)  (cytoplasm)
   Genes: TAZ1

189. MLCL (1-16:0, 2-18:1, 4-18:1):PC (1-16:0, 2-16:1) acyltransferase, mitochondrial membrane
   monolysocardiolipin (1-16:0, 2-18:1, 4-18:1) + phosphatidylcholine (1-16:0, 2-16:1) ⇌ cardiolipin (1-16:0, 2-18:1, 3-16:1, 4-18:1) + 1-acylglycerophosphocholine (16:0)  (cytoplasm)
   Genes: TAZ1

190. MLCL (1-16:0, 2-18:1, 4-18:1):PC (1-16:1, 2-16:1) acyltransferase, mitochondrial membrane
   monolysocardiolipin (1-16:0, 2-18:1, 4-18:1) + phosphatidylcholine (1-16:1, 2-16:1) ⇌ cardiolipin (1-16:0, 2-18:1, 3-16:1, 4-18:1) + 1-acylglycerophosphocholine (16:1)  (cytoplasm)
   Genes: TAZ1

191. MLCL (1-16:0, 2-18:1, 4-18:1):PC (1-18:0, 2-16:1) acyltransferase, mitochondrial membrane
   monolysocardiolipin (1-16:0, 2-18:1, 4-18:1) + phosphatidylcholine (1-18:0, 2-16:1) ⇌ cardiolipin (1-16:0, 2-18:1, 3-16:1, 4-18:1) + 1-acylglycerophosphocholine (18:0)  (cytoplasm)
   Genes: TAZ1

192. MLCL (1-16:0, 2-18:1, 4-18:1):PC (1-18:0, 2-18:1) acyltransferase, mitochondrial membrane
   monolysocardiolipin (1-16:0, 2-18:1, 4-18:1) + phosphatidylcholine (1-18:0, 2-18:1) ⇌ 1-acylglycerophosphocholine (18:0) + cardiolipin (1-16:0, 2-18:1, 3-18:1, 4-18:1)  (cytoplasm)
   Genes: TAZ1

193. MLCL (1-16:1, 2-18:1, 4-18:1):PC (1-18:0, 2-18:1) acyltransferase, mitochondrial membrane
   monolysocardiolipin (1-16:1, 2-18:1, 4-18:1) + phosphatidylcholine (1-18:0, 2-18:1) ⇌ 1-acylglycerophosphocholine (18:0) + cardiolipin (1-16:1, 2-18:1, 3-18:1, 4-18:1)  (cytoplasm)
   Genes: TAZ1

194. lysoPC acyltransferase (1-18:0, 2-16:1), mitochondrial membrane
   1-acylglycerophosphocholine (18:0) + palmitoleoyl-CoA(4-) → phosphatidylcholine (1-18:0, 2-16:1) + CoA  (cytoplasm)

195. lysoPC acyltransferase (1-18:0, 2-18:1), mitochondrial membrane
   1-acylglycerophosphocholine (18:0) + oleoyl-CoA → phosphatidylcholine (1-18:0, 2-18:1) + CoA  (cytoplasm)

196. MLCL (1-16:1, 2-18:1, 4-18:1):PC (1-16:0, 2-18:1) acyltransferase, mitochondrial membrane
   monolysocardiolipin (1-16:1, 2-18:1, 4-18:1) + phosphatidylcholine (1-16:0, 2-18:1) ⇌ 1-acylglycerophosphocholine (16:0) + cardiolipin (1-16:1, 2-18:1, 3-18:1, 4-18:1)  (cytoplasm)
   Genes: TAZ1

197. MLCL (2-18:1, 3-16:0, 4-16:1):PC (1-16:0, 2-18:1) acyltransferase, mitochondrial membrane
   monolysocardiolipin (2-18:1, 3-16:0, 4-16:1) + phosphatidylcholine (1-16:0, 2-18:1) ⇌ 1-acylglycerophosphocholine (16:0) + cardiolipin (1-18:1, 2-18:1, 3-16:0, 4-16:1)  (cytoplasm)
   Genes: TAZ1

198. MLCL (2-18:1, 3-16:1, 4-16:1):PC (1-16:0, 2-18:1) acyltransferase, mitochondrial membrane
   monolysocardiolipin (2-18:1, 3-16:1, 4-16:1) + phosphatidylcholine (1-16:0, 2-18:1) ⇌ 1-acylglycerophosphocholine (16:0) + cardiolipin (1-18:1, 2-18:1, 3-16:1, 4-16:1)  (cytoplasm)
   Genes: TAZ1

199. MLCL (2-18:1, 3-18:0, 4-16:1):PC (1-16:0, 2-18:1) acyltransferase, mitochondrial membrane
   monolysocardiolipin (2-18:1, 3-18:0, 4-16:1) + phosphatidylcholine (1-16:0, 2-18:1) ⇌ 1-acylglycerophosphocholine (16:0) + cardiolipin (1-18:1, 2-18:1, 3-18:0, 4-16:1)  (cytoplasm)
   Genes: TAZ1

200. MLCL (2-18:1, 3-18:1, 4-16:1):PC (1-16:0, 2-18:1) acyltransferase, mitochondrial membrane
   monolysocardiolipin (2-18:1, 3-18:1, 4-16:1) + phosphatidylcholine (1-16:0, 2-18:1) ⇌ 1-acylglycerophosphocholine (16:0) + cardiolipin (1-18:1, 2-18:1, 3-18:1, 4-16:1)  (cytoplasm)
   Genes: TAZ1

201. MLCL (2-18:1, 3-16:0, 4-18:1):PC (1-16:0, 2-18:1) acyltransferase, mitochondrial membrane
   monolysocardiolipin (2-18:1, 3-16:0, 4-18:1) + phosphatidylcholine (1-16:0, 2-18:1) ⇌ 1-acylglycerophosphocholine (16:0) + cardiolipin (1-18:1, 2-18:1, 3-16:0, 4-18:1)  (cytoplasm)
   Genes: TAZ1

202. MLCL (2-18:1, 3-16:1, 4-18:1):PC (1-16:0, 2-18:1) acyltransferase, mitochondrial membrane
   monolysocardiolipin (2-18:1, 3-16:1, 4-18:1) + phosphatidylcholine (1-16:0, 2-18:1) ⇌ 1-acylglycerophosphocholine (16:0) + cardiolipin (1-18:1, 2-18:1, 3-16:1, 4-18:1)  (cytoplasm)
   Genes: TAZ1

203. MLCL (1-16:0, 2-16:1, 4-18:1):PC (1-16:0, 2-18:1) acyltransferase, mitochondrial membrane
   monolysocardiolipin (1-16:0, 2-16:1, 4-18:1) + phosphatidylcholine (1-16:0, 2-18:1) ⇌ 1-acylglycerophosphocholine (16:0) + cardiolipin (1-16:0, 2-16:1, 3-18:1, 4-18:1)  (cytoplasm)
   Genes: TAZ1

204. MLCL (1-16:1, 2-16:1, 4-18:1):PC (1-16:0, 2-18:1) acyltransferase, mitochondrial membrane
   monolysocardiolipin (1-16:1, 2-16:1, 4-18:1) + phosphatidylcholine (1-16:0, 2-18:1) ⇌ 1-acylglycerophosphocholine (16:0) + cardiolipin (1-16:1, 2-16:1, 3-18:1, 4-18:1)  (cytoplasm)
   Genes: TAZ1

205. MLCL (1-18:0, 2-16:1, 4-18:1):PC (1-16:0, 2-18:1) acyltransferase, mitochondrial membrane
   monolysocardiolipin (1-18:0, 2-16:1, 4-18:1) + phosphatidylcholine (1-16:0, 2-18:1) ⇌ 1-acylglycerophosphocholine (16:0) + cardiolipin (1-18:0, 2-16:1, 3-18:1, 4-18:1)  (cytoplasm)
   Genes: TAZ1

206. MLCL (1-18:1, 2-16:1, 4-18:1):PC (1-16:0, 2-18:1) acyltransferase, mitochondrial membrane
   monolysocardiolipin (1-18:1, 2-16:1, 4-18:1) + phosphatidylcholine (1-16:0, 2-18:1) ⇌ 1-acylglycerophosphocholine (16:0) + cardiolipin (1-18:1, 2-16:1, 3-18:1, 4-18:1)  (cytoplasm)
   Genes: TAZ1

207. MLCL (1-16:0, 2-18:1, 4-18:1):PC (1-16:0, 2-18:1) acyltransferase, mitochondrial membrane
   monolysocardiolipin (1-16:0, 2-18:1, 4-18:1) + phosphatidylcholine (1-16:0, 2-18:1) ⇌ 1-acylglycerophosphocholine (16:0) + cardiolipin (1-16:0, 2-18:1, 3-18:1, 4-18:1)  (cytoplasm)
   Genes: TAZ1

208. lysoPC acyltransferase (1-16:0, 2-16:1), mitochondrial membrane
   1-acylglycerophosphocholine (16:0) + palmitoleoyl-CoA(4-) → phosphatidylcholine (1-16:0, 2-16:1) + CoA  (cytoplasm)

209. lysoPC acyltransferase (1-16:0, 2-18:1), mitochondrial membrane
   1-acylglycerophosphocholine (16:0) + oleoyl-CoA → phosphatidylcholine (1-16:0, 2-18:1) + CoA  (cytoplasm)

210. MLCL (1-16:0, 2-18:1, 4-18:1):PC (1-16:1, 2-18:1) acyltransferase, mitochondrial membrane
   monolysocardiolipin (1-16:0, 2-18:1, 4-18:1) + phosphatidylcholine (1-16:1, 2-18:1) ⇌ 1-acylglycerophosphocholine (16:1) + cardiolipin (1-16:0, 2-18:1, 3-18:1, 4-18:1)  (cytoplasm)
   Genes: TAZ1

211. MLCL (2-18:1, 3-16:0, 4-16:1):PC (1-16:1, 2-18:1) acyltransferase, mitochondrial membrane
   monolysocardiolipin (2-18:1, 3-16:0, 4-16:1) + phosphatidylcholine (1-16:1, 2-18:1) ⇌ 1-acylglycerophosphocholine (16:1) + cardiolipin (1-18:1, 2-18:1, 3-16:0, 4-16:1)  (cytoplasm)
   Genes: TAZ1

212. MLCL (2-18:1, 3-16:1, 4-16:1):PC (1-16:1, 2-18:1) acyltransferase, mitochondrial membrane
   monolysocardiolipin (2-18:1, 3-16:1, 4-16:1) + phosphatidylcholine (1-16:1, 2-18:1) ⇌ 1-acylglycerophosphocholine (16:1) + cardiolipin (1-18:1, 2-18:1, 3-16:1, 4-16:1)  (cytoplasm)
   Genes: TAZ1

213. MLCL (2-18:1, 3-18:0, 4-16:1):PC (1-16:1, 2-18:1) acyltransferase, mitochondrial membrane
   monolysocardiolipin (2-18:1, 3-18:0, 4-16:1) + phosphatidylcholine (1-16:1, 2-18:1) ⇌ 1-acylglycerophosphocholine (16:1) + cardiolipin (1-18:1, 2-18:1, 3-18:0, 4-16:1)  (cytoplasm)
   Genes: TAZ1

214. MLCL (2-18:1, 3-18:1, 4-16:1):PC (1-16:1, 2-18:1) acyltransferase, mitochondrial membrane
   monolysocardiolipin (2-18:1, 3-18:1, 4-16:1) + phosphatidylcholine (1-16:1, 2-18:1) ⇌ 1-acylglycerophosphocholine (16:1) + cardiolipin (1-18:1, 2-18:1, 3-18:1, 4-16:1)  (cytoplasm)
   Genes: TAZ1

215. MLCL (2-18:1, 3-16:0, 4-18:1):PC (1-16:1, 2-18:1) acyltransferase, mitochondrial membrane
   monolysocardiolipin (2-18:1, 3-16:0, 4-18:1) + phosphatidylcholine (1-16:1, 2-18:1) ⇌ 1-acylglycerophosphocholine (16:1) + cardiolipin (1-18:1, 2-18:1, 3-16:0, 4-18:1)  (cytoplasm)
   Genes: TAZ1

216. MLCL (2-18:1, 3-16:1, 4-18:1):PC (1-16:1, 2-18:1) acyltransferase, mitochondrial membrane
   monolysocardiolipin (2-18:1, 3-16:1, 4-18:1) + phosphatidylcholine (1-16:1, 2-18:1) ⇌ 1-acylglycerophosphocholine (16:1) + cardiolipin (1-18:1, 2-18:1, 3-16:1, 4-18:1)  (cytoplasm)
   Genes: TAZ1

217. MLCL (1-16:0, 2-16:1, 4-18:1):PC (1-16:1, 2-18:1) acyltransferase, mitochondrial membrane
   monolysocardiolipin (1-16:0, 2-16:1, 4-18:1) + phosphatidylcholine (1-16:1, 2-18:1) ⇌ 1-acylglycerophosphocholine (16:1) + cardiolipin (1-16:0, 2-16:1, 3-18:1, 4-18:1)  (cytoplasm)
   Genes: TAZ1

218. MLCL (1-16:1, 2-16:1, 4-18:1):PC (1-16:1, 2-18:1) acyltransferase, mitochondrial membrane
   monolysocardiolipin (1-16:1, 2-16:1, 4-18:1) + phosphatidylcholine (1-16:1, 2-18:1) ⇌ 1-acylglycerophosphocholine (16:1) + cardiolipin (1-16:1, 2-16:1, 3-18:1, 4-18:1)  (cytoplasm)
   Genes: TAZ1

219. MLCL (1-18:0, 2-16:1, 4-18:1):PC (1-16:1, 2-18:1) acyltransferase, mitochondrial membrane
   monolysocardiolipin (1-18:0, 2-16:1, 4-18:1) + phosphatidylcholine (1-16:1, 2-18:1) ⇌ 1-acylglycerophosphocholine (16:1) + cardiolipin (1-18:0, 2-16:1, 3-18:1, 4-18:1)  (cytoplasm)
   Genes: TAZ1

220. MLCL (1-18:1, 2-16:1, 4-18:1):PC (1-16:1, 2-18:1) acyltransferase, mitochondrial membrane
   monolysocardiolipin (1-18:1, 2-16:1, 4-18:1) + phosphatidylcholine (1-16:1, 2-18:1) ⇌ 1-acylglycerophosphocholine (16:1) + cardiolipin (1-18:1, 2-16:1, 3-18:1, 4-18:1)  (cytoplasm)
   Genes: TAZ1

221. MLCL (1-16:1, 2-18:1, 4-18:1):PC (1-16:1, 2-18:1) acyltransferase, mitochondrial membrane
   monolysocardiolipin (1-16:1, 2-18:1, 4-18:1) + phosphatidylcholine (1-16:1, 2-18:1) ⇌ 1-acylglycerophosphocholine (16:1) + cardiolipin (1-16:1, 2-18:1, 3-18:1, 4-18:1)  (cytoplasm)
   Genes: TAZ1

222. lysoPC acyltransferase (1-16:1, 2-16:1), mitochondrial membrane
   1-acylglycerophosphocholine (16:1) + palmitoleoyl-CoA(4-) → phosphatidylcholine (1-16:1, 2-16:1) + CoA  (cytoplasm)

223. lysoPC acyltransferase (1-16:1, 2-18:1), mitochondrial membrane
   1-acylglycerophosphocholine (16:1) + oleoyl-CoA → phosphatidylcholine (1-16:1, 2-18:1) + CoA  (cytoplasm)

224. MLCL (1-16:1, 2-18:1, 4-18:1):PC (1-18:1, 2-18:1) acyltransferase, mitochondrial membrane
   monolysocardiolipin (1-16:1, 2-18:1, 4-18:1) + phosphatidylcholine (1-18:1, 2-18:1) ⇌ 1-acylglycerophosphocholine (18:1) + cardiolipin (1-16:1, 2-18:1, 3-18:1, 4-18:1)  (cytoplasm)
   Genes: TAZ1

225. MLCL (1-16:0, 2-18:1, 4-18:1):PC (1-18:1, 2-18:1) acyltransferase, mitochondrial membrane
   monolysocardiolipin (1-16:0, 2-18:1, 4-18:1) + phosphatidylcholine (1-18:1, 2-18:1) ⇌ 1-acylglycerophosphocholine (18:1) + cardiolipin (1-16:0, 2-18:1, 3-18:1, 4-18:1)  (cytoplasm)
   Genes: TAZ1

226. lysoPC acyltransferase (1-18:1, 2-16:1), mitochondrial membrane
   1-acylglycerophosphocholine (18:1) + palmitoleoyl-CoA(4-) → phosphatidylcholine (1-18:1, 2-16:1) + CoA  (cytoplasm)

227. lysoPC acyltransferase (1-18:1, 2-18:1), mitochondrial membrane
   1-acylglycerophosphocholine (18:1) + oleoyl-CoA → phosphatidylcholine (1-18:1, 2-18:1) + CoA  (cytoplasm)

228. PG phospholipase C (1-18:0, 2-16:1), mitochondrial membrane
   H2O + phosphatidylglycerol (1-18:0, 2-16:1) → 2 H+ + glycerol 3-phosphate + diglyceride (1-18:0, 2-16:1)  (cytoplasm)
   Genes: PGC1
   Note: model.S(1588,1774) curated (PR #222)

229. phosphatidylglycerolphosphate synthase (1-18:1, 2-16:1), mitochondrial membrane
   CDP-diacylglycerol (1-18:1, 2-16:1) + glycerol 3-phosphate → CMP + 3-(3-sn-phosphatidyl)-sn-glycerol 1-phosphate (1-18:1, 2-16:1)  (cytoplasm)
   Genes: PGS1
   Note: model.S(1588,1231) curated (PR #222)

230. PGP phosphatase (1-18:1, 2-16:1), mitochondrial membrane
   3-(3-sn-phosphatidyl)-sn-glycerol 1-phosphate (1-18:1, 2-16:1) + H2O → 2 H+ + phosphate + phosphatidylglycerol (1-18:1, 2-16:1)  (cytoplasm)
   Genes: GEP4
   Note: model.S(1588,1237) curated (PR #222)

231. PG phospholipase C (1-18:1, 2-16:1), mitochondrial membrane
   H2O + phosphatidylglycerol (1-18:1, 2-16:1) → 2 H+ + glycerol 3-phosphate + diglyceride (1-18:1, 2-16:1)  (cytoplasm)
   Genes: PGC1
   Note: model.S(1588,1775) curated (PR #222)

232. phosphatidylglycerolphosphate synthase (1-16:0, 2-18:1), mitochondrial membrane
   CDP-diacylglycerol (1-16:0, 2-18:1) + glycerol 3-phosphate → CMP + 3-(3-sn-phosphatidyl)-sn-glycerol 1-phosphate (1-16:0, 2-18:1)  (cytoplasm)
   Genes: PGS1
   Note: model.S(1588,1232) curated (PR #222)

233. PGP phosphatase (1-16:0, 2-18:1), mitochondrial membrane
   3-(3-sn-phosphatidyl)-sn-glycerol 1-phosphate (1-16:0, 2-18:1) + H2O → 2 H+ + phosphate + phosphatidylglycerol (1-16:0, 2-18:1)  (cytoplasm)
   Genes: GEP4
   Note: model.S(1588,1238) curated (PR #222)

234. CL synthase (1-16:1, 2-18:1, 3-16:0, 4-18:1), mitochondrial membrane
   CDP-diacylglycerol (1-16:1, 2-18:1) + phosphatidylglycerol (1-16:0, 2-18:1) → 2 H+ + CMP + cardiolipin (1-16:1, 2-18:1, 3-16:0, 4-18:1)  (cytoplasm)
   Genes: CRD1
   Note: model.S(1588,1274) curated (PR #222)

235. PG phospholipase C (1-16:0, 2-18:1), mitochondrial membrane
   H2O + phosphatidylglycerol (1-16:0, 2-18:1) → 2 H+ + glycerol 3-phosphate + diglyceride (1-16:0, 2-18:1)  (cytoplasm)
   Genes: PGC1
   Note: model.S(1588,1776) curated (PR #222)

236. phosphatidylglycerolphosphate synthase (1-16:1, 2-18:1), mitochondrial membrane
   CDP-diacylglycerol (1-16:1, 2-18:1) + glycerol 3-phosphate → CMP + 3-(3-sn-phosphatidyl)-sn-glycerol 1-phosphate (1-16:1, 2-18:1)  (cytoplasm)
   Genes: PGS1
   Note: model.S(1588,1233) curated (PR #222)

237. PGP phosphatase (1-16:1, 2-18:1), mitochondrial membrane
   3-(3-sn-phosphatidyl)-sn-glycerol 1-phosphate (1-16:1, 2-18:1) + H2O → 2 H+ + phosphate + phosphatidylglycerol (1-16:1, 2-18:1)  (cytoplasm)
   Genes: GEP4
   Note: model.S(1588,1239) curated (PR #222)

238. PG phospholipase C (1-16:1, 2-18:1), mitochondrial membrane
   H2O + phosphatidylglycerol (1-16:1, 2-18:1) → 2 H+ + glycerol 3-phosphate + diglyceride (1-16:1, 2-18:1)  (cytoplasm)
   Genes: PGC1
   Note: model.S(1588,1777) curated (PR #222)

239. CDP-diacylglycerol synthase (1-16:1, 2-16:1), mitochondrial membrane
   CTP + H+ + phosphatidate (1-16:1, 2-16:1) ⇌ diphosphate + CDP-diacylglycerol (1-16:1, 2-16:1)  (cytoplasm)
   Genes: CDS1

240. CDP-diacylglycerol synthase (1-18:0, 2-16:1), mitochondrial membrane
   CTP + H+ + phosphatidate (1-18:0, 2-16:1) ⇌ diphosphate + CDP-diacylglycerol (1-18:0, 2-16:1)  (cytoplasm)
   Genes: CDS1

241. CDP-diacylglycerol synthase (1-18:1, 2-16:1), mitochondrial membrane
   CTP + H+ + phosphatidate (1-18:1, 2-16:1) ⇌ diphosphate + CDP-diacylglycerol (1-18:1, 2-16:1)  (cytoplasm)
   Genes: CDS1

242. CDP-diacylglycerol synthase (1-16:0, 2-18:1), mitochondrial membrane
   CTP + H+ + phosphatidate (1-16:0, 2-18:1) ⇌ diphosphate + CDP-diacylglycerol (1-16:0, 2-18:1)  (cytoplasm)
   Genes: CDS1

243. CDP-diacylglycerol synthase (1-16:1, 2-18:1), mitochondrial membrane
   CTP + H+ + phosphatidate (1-16:1, 2-18:1) ⇌ diphosphate + CDP-diacylglycerol (1-16:1, 2-18:1)  (cytoplasm)
   Genes: CDS1

244. lysoPI acyltransferase (1-18:0, 2-16:1), ER membrane
   stearoyl-CoA + sn-2-acyl-1-lysophosphatidylinositol (16:1) ⇌ CoA + 1-phosphatidyl-1D-myo-inositol (1-18:0, 2-16:1)  (cytoplasm)
   Genes: CST26

245. lysoPI acyltransferase (1-18:0, 2-18:1), ER membrane
   stearoyl-CoA + sn-2-acyl-1-lysophosphatidylinositol (18:1) ⇌ CoA + 1-phosphatidyl-1D-myo-inositol (1-18:0, 2-18:1)  (cytoplasm)
   Genes: CST26